A KEGG organism pathway
Organism: Blautia producta (Prokaryotes > Bacteria > Clostridia > Blautia)
Projected from a reference pathway through KEGG orthologs, so not all of it need apply to this organism.

Genes:
  ligA (PMF13cell1_04855): DNA ligase (NAD+) [K01972; EC 6.5.1.2]
  dnaE (PMF13cell1_00587): DNA polymerase III subunit alpha [K02337; EC 2.7.7.7]
  dnaN (PMF13cell1_01561): DNA polymerase III subunit beta [K02338; EC 2.7.7.7]
  dnaX_2 (PMF13cell1_01361): DNA polymerase III subunit delta' [K02341; EC 2.7.7.7]
  polC_3 (PMF13cell1_03793): DNA polymerase III subunit epsilon [K02342; EC 2.7.7.7]
  polC_4 (PMF13cell1_05512): DNA polymerase III subunit epsilon [K02342; EC 2.7.7.7]
  dnaX_1 (PMF13cell1_00720): DNA polymerase III subunit gamma/tau [K02343; EC 2.7.7.7]
  ssbA_2 (PMF13cell1_05042): single-strand DNA-binding protein [K03111]
  mutS_1 (PMF13cell1_03829): DNA mismatch repair protein MutS [K03555]
  mutL (PMF13cell1_03830): DNA mismatch repair protein MutL [K03572]
  xseA (PMF13cell1_04700): exodeoxyribonuclease VII large subunit [K03601; EC 3.1.11.6]
  xseB (PMF13cell1_04699): exodeoxyribonuclease VII small subunit [K03602; EC 3.1.11.6]
  uvrD1 (PMF13cell1_03649): ATP-dependent DNA helicase UvrD1 [K03657; EC 5.6.2.4]
  polC_2 (PMF13cell1_02141): DNA polymerase III subunit alpha, Gram-positive type [K03763; EC 2.7.7.7]
  mutS2_1 (PMF13cell1_00301): DNA mismatch repair protein MutS2 [K07456]
  mutS2_2 (PMF13cell1_05506): DNA mismatch repair protein MutS2 [K07456]
  recJ (PMF13cell1_03362): single-stranded-DNA-specific exonuclease [K07462; EC 3.1.-.-]

Name of this pathway: Mismatch repair - Blautia producta
KEGG pathway bpro03430
Class: Genetic Information Processing > Replication and repair

DNA mismatch repair (MMR) is a highly conserved biological pathway that plays a key role in maintaining genomic stability. MMR corrects DNA mismatches generated during DNA replication, thereby preventing mutations from becoming permanent in dividing cells. MMR also suppresses homologous recombination and was recently shown to play a role in DNA damage signaling. Defects in MMR are associated with genome-wide instability, predisposition to certain types of cancer including HNPCC, resistance to certain chemotherapeutic agents, and abnormalities in meiosis and sterility in mammalian systems. The Escherichia coli MMR pathway has been extensively studied and is well characterized. In E. coli, the mismatch-activated MutS-MutL-ATP complex licenses MutH to incise the nearest unmethylated GATC sequence. UvrD and an exonuclease generate a gap. This gap is filled by pol III and DNA ligase. The GATC sites are then methylated by Dam. Several human MMR proteins have been identified based on their homology to E. coli MMR proteins. These include human homologs of MutS and MutL. Although E. coli MutS and MutL proteins are homodimers, human MutS and MutL homologs are heterodimers. The role of hemimethylated dGATC sites as a signal for strand discrimination is not conserved from E. coli to human. Human MMR is presumed to be nick-directed in vivo, and is thought to discriminate daughter and template strands using a strand-specific nick.
